Phospholipid Biosynthesis CL(10:0/14:0/10:0/14:0) (SMP0561891)

Organism: Escherichia coli (strain B / REL606)
Category: Metabolite Pathway / Metabolic

Description
Phospholipids are membrane components in E. coli. The major phospholipids of E. coli are phosphatidylethanolamine, phosphatidylglycerol, and cardiolipin. All phospholipids contain sn-glycerol-3-phosphate esterified with fatty acids at the sn-1 and sn-2 positions. The reaction starts from a glycerone phosphate (dihydroxyacetone phosphate) produced in glycolysis. The glycerone phosphate is transformed into an sn-glycerol 3-phosphate (glycerol 3 phosphate) by NADPH-driven glycerol-3-phosphate dehydrogenase. sn-Glycerol 3-phosphate is transformed to a 1-acyl-sn-glycerol 3-phosphate (lysophosphatidic acid). This can be achieved by an sn-glycerol-3-phosphate acyltransferase that interacts either with a long-chain acyl-CoA or with an acyl-[acp]. The 1-acyl-sn-glycerol 3-phosphate is transformed into a 1,2-diacyl-sn-glycerol 3-phosphate (phosphatidic acid) through a 1-acylglycerol-3-phosphate O-acyltransferase. This compound is then converted into a CPD-diacylglycerol through a CTP phosphatidate cytididyltransferase. CPD-diacylglycerol can be transformed either into an L-1-phosphatidylserine or an L-1-phosphatidylglycerol-phosphate through a phosphatidylserine synthase or a phosphatidylglycerophosphate synthase, respectively. The L-1-phosphatidylserine transforms into L-1-phosphatidylethanolamine through a phosphatidylserine decarboxylase. On the other hand, L-1-phosphatidylglycerol-phosphate gets transformed into an L-1-phosphatidyl-glycerol through a phosphatidylglycerophosphatase. These 2 products combine to produce a cardiolipin and an ethanolamine. The L-1 phosphatidyl-glycerol can also interact with cardiolipin synthase resulting in a glycerol and a cardiolipin.

References
PMID 8041620, PMID 9278503, PMID 16738553, PMID 10074094, PMID 6251087, PMID 6997313, PMID 1557036, PMID 2995358, PMID 2002065, PMID 9205837, PMID 3042771, PMID 7610040, PMID 3003065, PMID 8195097, PMID 9097040, PMID 2846511, PMID 8940025